Valine, leucine and isoleucine degradation in Paracoccus denitrificans
Subsystem of Paracoccus_MinimalMedia_sMMO (Riemer1818/cattlelyst_models_2021), a genome-scale metabolic model of Paracoccus denitrificans. It holds 24 reactions and 34 genes.
The model file names no subsystems; reactions are grouped by the subsystem or pathway that their identifiers have in BiGG, VMH, KEGG or MetaCyc, so a group may be only a fragment of its pathway.

- ATP + Propionyl-CoA + H2CO3 -> ADP + Phosphate + H+ + D-methylmalonyl-CoA in the cytosol_0. Propanoyl-CoA:carbon-dioxide ligase (ADP-forming) (EC 6.4.1.3), encoded by fig|266.10.peg.2841 or fig|266.10.peg.2835.
- L-methylmalonyl-CoA <-> D-methylmalonyl-CoA in the cytosol_0. Methylmalonyl CoA epimerase (EC 5.1.99.1), encoded by fig|266.10.peg.4952 or fig|266.10.peg.4226.
- NAD + 2-methyl-3-hydroxy-butyryl-CoA <-> NADH + H+ + 2-Methylacetoacetyl-CoA in the cytosol_0. (2S,3S)-3-hydroxy-2-methylbutanoyl-CoA:NAD+ oxidoreductase (EC 1.1.1.178, 1.1.1.35), encoded by (fig|266.10.peg.3712 and (fig|266.10.peg.4599 or fig|266.10.peg.3712 or fig|266.10.peg.661 or fig|266.10.peg.2924 or fig|266.10.peg.3751 or fig|266.10.peg.1267)) or fig|266.10.peg.2924 or fig|266.10.peg.3712 or fig|266.10.peg.661 or fig|266.10.peg.3751 or fig|266.10.peg.4599 or fig|266.10.peg.1267.
- Acetyl-CoA + Propionyl-CoA <-> CoA + 2-Methylacetoacetyl-CoA in the cytosol_0. acetyl CoA propanoyl CoA 2 C acetyltransferase (EC 2.3.1.16, 2.3.1.9), encoded by fig|266.10.peg.3750 or fig|266.10.peg.1099 or fig|266.10.peg.4697 or fig|266.10.peg.3711.
- Dihydrolipoamide + Isobutyryl-CoA <-> CoA + S-(2-Methylpropionyl)-dihydrolipoamide in the cytosol_0. 2 methylpropanoyl CoA enzyme N6 dihydrolipoyllysine S 2 methylpropanoyltransferase (EC 2.3.1.168), encoded by fig|266.10.peg.3869 or fig|266.10.peg.4759.
- Lipoamide + 2-Methyl-1-hydroxypropyl-TPP <-> TPP + S-(2-Methylpropionyl)-dihydrolipoamide in the cytosol_0. rxn07431 (EC 1.2.4.4), encoded by (fig|266.10.peg.4760 or fig|266.10.peg.3868) and (fig|266.10.peg.3868 or fig|266.10.peg.4761).
- TPP + H+ + 3MOP <-> CO2 + 2-Methyl-1-hydroxybutyl-TPP in the cytosol_0. rxn07434 (EC 1.2.4.4), encoded by (fig|266.10.peg.3868 or fig|266.10.peg.4760) and (fig|266.10.peg.3868 or fig|266.10.peg.4761).
- Lipoamide + 2-Methyl-1-hydroxybutyl-TPP <-> TPP + S-(2-Methylbutanoyl)-dihydrolipoamide-E in the cytosol_0. rxn07435 (EC 1.2.4.4), encoded by (fig|266.10.peg.4760 or fig|266.10.peg.3868) and (fig|266.10.peg.3868 or fig|266.10.peg.4761).
- Lipoamide + 3-Methyl-1-hydroxybutyl-TPP <-> TPP + S-(3-Methylbutanoyl)-dihydrolipoamide-E in the cytosol_0. rxn07433 (EC 1.2.4.4), encoded by (fig|266.10.peg.4761 or fig|266.10.peg.3868) and (fig|266.10.peg.4760 or fig|266.10.peg.3868).
- TPP + H+ + 3-Methyl-2-oxobutanoate -> CO2 + 2-Methyl-1-hydroxypropyl-TPP in the cytosol_0. rxn07430 (EC 1.2.4.4), encoded by (fig|266.10.peg.4761 or fig|266.10.peg.3868) and (fig|266.10.peg.4760 or fig|266.10.peg.3868).
- TPP + H+ + 4MOP -> CO2 + 3-Methyl-1-hydroxybutyl-TPP in the cytosol_0. rxn07432 (EC 1.2.4.4), encoded by (fig|266.10.peg.4760 or fig|266.10.peg.3868) and (fig|266.10.peg.4761 or fig|266.10.peg.3868).
- Dihydrolipoamide + Isovaleryl-CoA <-> CoA + S-(3-Methylbutanoyl)-dihydrolipoamide-E in the cytosol_0. 3 methylbutanoyl CoA enzyme N6 dihydrolipoyllysine S 3 methylbutanoyltransferase (EC 2.3.1.168), encoded by fig|266.10.peg.4759 or fig|266.10.peg.3869.
- Dihydrolipoamide + 2-Methylbutyryl-CoA <-> CoA + S-(2-Methylbutanoyl)-dihydrolipoamide-E in the cytosol_0. S 2 methylbutanoyl CoA enzyme N6 dihydrolipoyllysine S 2 methylbutanoyltransferase (EC 2.3.1.168), encoded by fig|266.10.peg.3869 or fig|266.10.peg.4759.
- HMG-CoA <-> H2O + 3-Methylglutaconyl-CoA in the cytosol_0. S 3 Hydroxy 3 methylglutaryl CoA hydro lyase trans 3 methylglutaconyl CoA forming (EC 4.2.1.18), encoded by fig|266.10.peg.3196 or fig|266.10.peg.3196.
- ATP + H2CO3 + Dimethylacryloyl-CoA <-> ADP + Phosphate + H+ + 3-Methylglutaconyl-CoA in the cytosol_0. 3-Methylcrotonoyl-CoA:carbon-dioxide ligase (ADP-forming) (EC 6.4.1.4), encoded by fig|266.10.peg.3199 or (unknown gene and fig|266.10.peg.3201).
- 2-Oxoglutarate + L-Isoleucine <-> L-Glutamate + 3MOP in the cytosol_0. L-Isoleucine:2-oxoglutarate aminotransferase (EC 2.6.1.42), encoded by fig|266.10.peg.1781 or fig|266.10.peg.2278.
- 2-Oxoglutarate + L-Valine <-> L-Glutamate + 3-Methyl-2-oxobutanoate in the cytosol_0. L-Valine:2-oxoglutarate aminotransferase (EC 2.6.1.42, 2.6.1.6), encoded by fig|266.10.peg.2278 or fig|266.10.peg.1781.
- 2-Oxoglutarate + L-Leucine <-> L-Glutamate + 4MOP in the cytosol_0. L-Leucine:2-oxoglutarate aminotransferase (EC 2.6.1.42, 2.6.1.6, 2.6.1.67), encoded by fig|266.10.peg.2278 or fig|266.10.peg.1781.
- H2O + Methacrylyl-CoA <-> (S)-3-Hydroxyisobutyryl-CoA in the cytosol_0. (S)-3-Hydroxyisobutyryl-CoA hydro-lyase (EC 4.2.1.17), encoded by fig|266.10.peg.3361 or fig|266.10.peg.255 or fig|266.10.peg.657 or fig|266.10.peg.2053 or fig|266.10.peg.2321 or fig|266.10.peg.2924 or fig|266.10.peg.3257.
- H2O + (S)-3-Hydroxyisobutyryl-CoA -> CoA + H+ + 3-Hydroxyisobutyrate in the cytosol_0. (S)-3-Hydroxyisobutyryl-CoA hydrolase (EC 3.1.2.4), encoded by fig|266.10.peg.3639 or fig|266.10.peg.3639.
- 2-methyl-3-hydroxy-butyryl-CoA <-> H2O + Tiglyl-CoA in the cytosol_0. (2S,3S)-3-Hydroxy-2-methylbutanoyl-CoA hydro-liase (EC 4.2.1.17), encoded by fig|266.10.peg.3257 or fig|266.10.peg.2321 or fig|266.10.peg.2924 or fig|266.10.peg.657 or fig|266.10.peg.2053 or fig|266.10.peg.3361 or fig|266.10.peg.255 or fig|266.10.peg.3712.
- FADH2 + Dimethylacryloyl-CoA -> FAD + H+ + Isovaleryl-CoA in the cytosol_0. 3-Methylbutanoyl-CoA:(acceptor) 2,3-oxidoreductase (EC 1.3.8.4, 1.3.99.10, 1.3.99.3), encoded by fig|266.10.peg.3206.
- L-methylmalonyl-CoA <-> Succinyl-CoA in the cytosol_0. Methylmalonyl CoA CoA carbonylmutase (EC 5.4.99.2), encoded by fig|266.10.peg.2845.
- L-Leucine <-> L-beta-Leucine in the cytosol_0. (2S)-alpha-Leucine 2,3-aminomutase (EC 5.4.3.7), encoded by fig|266.10.peg.5161.

Genes: fig|266.10.peg.4760, fig|266.10.peg.3868, fig|266.10.peg.4761, fig|266.10.peg.3639, fig|266.10.peg.2841, fig|266.10.peg.2835, fig|266.10.peg.3712, fig|266.10.peg.4599, fig|266.10.peg.661, fig|266.10.peg.2924, fig|266.10.peg.3751, fig|266.10.peg.1267, fig|266.10.peg.3869, fig|266.10.peg.4759, fig|266.10.peg.3196, fig|266.10.peg.1781, fig|266.10.peg.2278, fig|266.10.peg.3361, fig|266.10.peg.255, fig|266.10.peg.657, fig|266.10.peg.2053, fig|266.10.peg.2321, fig|266.10.peg.3257, fig|266.10.peg.4952, fig|266.10.peg.4226, fig|266.10.peg.3206, fig|266.10.peg.2845, fig|266.10.peg.3199, fig|266.10.peg.3201, fig|266.10.peg.5161, fig|266.10.peg.3750, fig|266.10.peg.1099, fig|266.10.peg.4697, fig|266.10.peg.3711